Aminosugar metabolism in Staphylococcus aureus M0580
Subsystem of AGORA2 Staphylococcus aureus M0580, a genome-scale metabolic model of Staphylococcus aureus M0580, version 2.01. It holds 13 reactions and 16 genes.

- N-acetylneuraminate → N-acetyl-D-mannosamine + Pyruvate in the cytosol. N-Acetylneuraminate lyase (EC 4.1.3.3), encoded by U1Y_RS14745. Rhea 23299; KEGG R01811; MetaNetX MNXR95296.
- N-acetyl-D-mannosamine + ATP → N-acetyl-D-mannosamine 6-phosphate(2-) + ADP + proton in the cytosol. N-Acetyl-D-Mannosamine Kinase (EC 2.7.1.60), encoded by U1Y_RS14750. Rhea 25256; KEGG R02705; MetaNetX MNXR95805.
- N-acetyl-D-mannosamine 6-phosphate(2-) ⇌ N-acetyl-D-glucosamine 6-phosphate(2-) in the cytosol. N-acetylmannosamine 6-phosphate epimerase (EC 5.1.3.9), encoded by U1Y_RS14760. MetaNetX MNXR81674.
- N-acetyl-D-glucosamine 6-phosphate(2-) + Water → Acetate + D-Glucosamine 6-phosphate in the cytosol. N-Acetylglucosamine-6-Phosphate Deacetylase (EC 3.5.1.25), encoded by U1Y_RS16575. Rhea 22939; KEGG R02059; MetaNetX MNXR95528.
- D-Glucosamine 6-phosphate + Water → D-Fructose 6-phosphate + Ammonium in the cytosol. Glucosamine-6-Phosphate Deaminase (EC 3.5.99.6), encoded by U1Y_RS15935. Rhea 12175; KEGG R00765; MetaNetX MNXR99905.
- D-Fructose 6-phosphate + L-glutamine → D-Glucosamine 6-phosphate + L-glutamate in the cytosol. Glutamine-Fructose-6-Phosphate Transaminase (EC 2.6.1.16), encoded by 1158688.3.1274.peg. MetaNetX MNXR100107.
- Water + UDP-N-acetyl-alpha-D-glucosamine(2-) ⇌ N-acetyl-D-mannosamine + proton + UDP in the cytosol. UDP-N-acetyl-D-glucosamine 2-epimerase (Hydrolysis) (EC 3.2.1.183, 5.1.3.14, 5.1.3.7), encoded by U1Y_RS14010 or U1Y_RS13965 or U1Y_RS10295. KEGG R00414; MetaNetX MNXR105025.
- N-Acetyl-D-glucosamine 1-phosphate + proton + UTP → Diphosphate + UDP-N-acetyl-alpha-D-glucosamine(2-) in the cytosol. UDP-N-Acetylglucosamine Diphosphorylase (EC 2.7.7.23), encoded by 1158688.3.2293_5_4.peg. MetaNetX MNXR105033.
- UDP-N-acetyl-alpha-D-glucosamine(2-) ⇌ UDP-N-acetyl-D-mannosamine in the cytosol. UDP-N-acetylglucosamine 2-epimerase (EC 5.1.3.14), encoded by U1Y_RS14010 or U1Y_RS13965 or U1Y_RS10295. MetaNetX MNXR55976.
- UDP-N-acetyl-D-mannosamine + Undecaprenyl diphospho N-acetyl-glucosamine ⇌ N-Acetyl-beta-D-mannosaminyl-1,4-N-acetyl-D- glucosaminyldiphosphoundecaprenol + proton + UDP in the cytosol. beta-1,4-N-acetylmannosaminyltransferase (EC 2.4.1.187), encoded by U1Y_RS16255. MetaNetX MNXR71097.
- Water + 2 Nicotinamide adenine dinucleotide + UDP-N-acetyl-D-mannosamine → 3 proton + 2 Nicotinamide adenine dinucleotide - reduced + UDP-N-acetyl-D-mannosaminouronate in the cytosol. UDP-N-acetyl-D-mannosamine oxidoreductase (EC 1.1.1.336), encoded by U1Y_RS14005. MetaNetX MNXR55975.
- UDP-N-acetyl-alpha-D-glucosamine(2-) ⇌ UDP-N-acetyl-D-galactosamine(2-) in the cytosol. UDP-N-Acetylglucosamine 4-Epimerase (EC 5.1.3.7), encoded by U1Y_RS14000 or U1Y_RS13825. MetaNetX MNXR55978.
- Phosphoenolpyruvate + UDP-N-acetyl-alpha-D-glucosamine(2-) ⇌ hydrogenphosphate + UDP-N-acetyl-3-O-(1-carboxyvinyl)-D-glucosamine in the cytosol. UDP-N-acetylglucosamine 1-carboxyvinyltransferase (EC 2.5.1.7), encoded by U1Y_RS10360 or U1Y_RS10240. MetaNetX MNXR55980.